One subsystem of output_pathwaytools_UTI89 (PaulineGHG/aucomana), a genome-scale metabolic model of an organism or community that the file does not name: 7 reactions and 14 genes.

reaction | equation | compartment | EC | gene rule | PMID
acetyl-CoA acetyltransferase | 2 acetyl-CoA <-> CoA + acetoacetyl-CoA | cytosol | - | (UTI89_C2506) or (UTI89_C4430) or (UTI89_C2626) or (UTI89_C3247) | -
putative enzyme | (S)-3-hydroxybutanoyl-CoA + NAD+ <-> acetoacetyl-CoA + NADH + H+ | cytosol | - | (UTI89_C2625) or (UTI89_C4431) | -
putative conserved protein | (R)-methylmalonyl-CoA <-> succinyl-CoA | cytosol | - | UTI89_C3303 | -
(S)-3-hydroxybutanoyl-CoA dehydrogenase | (S)-3-hydroxybutanoyl-CoA <-> H2O + crotonyl-CoA | cytosol | - | UTI89_C4622 | -
carnitine operon protein CaiE | hydrogencarbonate + H+ <-> CO2 + H2O | cytosol | - | (UTI89_C0139) or (UTI89_C0041) or (UTI89_C1400) | -
acetyl CoA carboxylase, biotin carboxylase subunit | a [biotin carboxyl-carrier-protein dimer]-N6-biotinyl-L-lysine + hydrogencarbonate + ATP -> phosphate + a [carboxyl-carrier protein dimer]-N6-carboxybiotinyl-L-lysine + ADP + H+ | cytosol | - | UTI89_C3689 | -
acetyl-CoA carboxylase, carboxytransferase component, alpha subunit | acetyl-CoA + a [carboxyl-carrier protein dimer]-N6-carboxybiotinyl-L-lysine -> malonyl-CoA + a [biotin carboxyl-carrier-protein dimer]-N6-biotinyl-L-lysine | cytosol | - | (UTI89_C2601) or (UTI89_C0200) | -

Subsystem: 3-hydroxypropanoate/4-hydroxybutanate cycle